Bacterial chemotaxis - Xanthomonas campestris pv. campestris 8004
KEGG pathway xcb02030
Organism: Xanthomonas campestris pv. campestris 8004 (Prokaryotes > Bacteria > other Gammaproteobacteria > Xanthomonas)
Derived from the reference map by orthology, which does not show that the pathway is active here.
Class: Cellular Processes > Cell motility

Chemotaxis is the process by which cells sense chemical gradients in their environment and then move towards more favorable conditions. In chemotaxis, events at the receptors control autophosphorylation of the CheA histidine kinase, and the phosphohistidine is the substrate for the response regulator CheY, which catalyzes the transfer of the phosphoryl group to a conserved aspartate. The resulting CheY-P can interact with the switch mechanism in the motor. This interaction causes a change in behavior, such as in direction or speed of rotation of flagella.

Interactions and regulation (reference wiring, genes placed by orthology):
- Key: -> activation, -| inhibition, => induced expression, =| repressed expression, --- binding, -+- dissociation, ..> indirect effect, -/- lost interaction, ... state change.
- XC_2284 [cheA]/XC_2303 [cheA]/XC_1414 [cheA] -> XC_2282 [cheY]/XC_2302 [cheY]/XC_2130 [cheY]; XC_3059 [cheB] group (XC_3059 [cheB], XC_2323 [cheB], XC_2163 [cheB], XC_1409 [cheB], XC_1290 [cheB], XC_3757 [cheBR]); XC_2233 [cheV] (phosphorylation)
- XC_3059 [cheB] group -> XC_1074 [mcp] group (XC_1074 [mcp], XC_2504 [mcp], XC_2223 [mcp], XC_1801 [mcp], XC_1413 [mcp], XC_1937 [mcp], XC_2315 [mcp], XC_0638 [mcp], XC_0286 [mcp], XC_0336 [mcp], XC_2320 [mcp], XC_2136 [mcp], XC_2311 [mcp], XC_2313 [mcp], XC_0843 [mcp], XC_2316 [mcp], XC_2307 [mcp], XC_2308 [mcp], XC_2314 [mcp], XC_2304 [mcp], XC_2309 [mcp]) (demethylation, inhibition)
- XC_1074 [mcp] group -> the complex of XC_2300 [cheW] group (XC_2300 [cheW], XC_2318 [cheW], XC_1802 [cheW], XC_1412 [cheW]) + XC_2284 [cheA]/XC_2303 [cheA]/XC_1414 [cheA]
- XC_2282 [cheY]/XC_2302 [cheY]/XC_2130 [cheY] ..> the complex of XC_2268 [fliN] + XC_2267 [fliM] + XC_2261 [fliG]
- the complex of XC_2268 [fliN] + XC_2267 [fliM] + XC_2261 [fliG] ..> the complex of XC_2297 [motA]/XC_3724 [motA] + XC_2298 [motB]/XC_3725 [motB]
- XC_2322 [cheD] -> XC_1074 [mcp] group
- XC_3058 [cheR] group (XC_3058 [cheR], XC_2321 [cheR], XC_1410 [cheR], XC_3757 [cheBR]) -> XC_1074 [mcp] group (methylation, inhibition)
- XC_2283 [cheZ] -| XC_2282 [cheY]/XC_2302 [cheY]/XC_2130 [cheY] (dephosphorylation)
- XC_2268 [fliN] -| XC_2282 [cheY]/XC_2302 [cheY]/XC_2130 [cheY] (dephosphorylation)

Genes:
- XC_1074: chemotaxis protein [K03406]
- XC_2504: chemotaxis protein [K03406]
- XC_2223: chemotaxis protein [K03406]
- XC_1801: chemotaxis protein [K03406]
- XC_1413: chemotaxis protein [K03406]
- XC_1937: methyl-accepting chemotaxis protein [K03406]
- XC_2315: methyl-accepting chemotaxis protein [K03406]
- XC_0638: chemotaxis protein [K03406]
- XC_0286: chemotaxis protein [K03406]
- XC_0336: chemotaxis protein [K03406]
- XC_2320: chemotaxis protein [K03406]
- XC_2136: chemotaxis protein [K03406]
- XC_2311: chemotaxis protein [K03406]
- XC_2313: chemotaxis protein [K03406]
- XC_0843: chemotaxis protein [K03406]
- XC_2316: chemotaxis protein [K03406]
- XC_2307: chemotaxis protein [K03406]
- XC_2308: chemotaxis protein [K03406]
- XC_2314: chemotaxis protein [K03406]
- XC_2304: chemotaxis protein [K03406]
- XC_2309: chemotaxis protein [K03406]
- XC_2284: chemotaxis related protein [K03407; EC 2.7.13.3]
- XC_2303: chemotaxis protein [K03407; EC 2.7.13.3]
- XC_1414: chemotaxis histidine protein kinase [K03407; EC 2.7.13.3]
- XC_2300: chemotaxis protein [K03408]
- XC_2318: chemotaxis protein [K03408]
- XC_1802: chemotaxis protein [K03408]
- XC_1412: chemotaxis protein [K03408]
- XC_2282: chemotaxis protein [K03413]
- XC_2302: chemotaxis response regulator [K03413]
- XC_2130: single-domain response regulator [K03413]
- XC_2283: chemotaxis related protein [K03414]
- XC_3059: protein-glutamate methylesterase [K03412; EC 3.1.1.61, 3.5.1.44]
- XC_2323: glutamate methylesterase [K03412; EC 3.1.1.61, 3.5.1.44]
- XC_2163: protein-glutamate methylesterase [K03412; EC 3.1.1.61, 3.5.1.44]
- XC_1409: protein-glutamate methylesterase [K03412; EC 3.1.1.61, 3.5.1.44]
- XC_1290: protein-glutamate methylesterase (CheB) [K03412; EC 3.1.1.61, 3.5.1.44]
- XC_3757: methyltransferase [K13924; EC 2.1.1.80, 3.1.1.61]
- XC_2233: chemotaxis protein [K03415]
- XC_2322: chemotaxis protein [K03411; EC 3.5.1.44]
- XC_3058: chemotaxis protein [K00575; EC 2.1.1.80]
- XC_2321: chemotaxis protein methyltransferase [K00575; EC 2.1.1.80]
- XC_1410: response regulator for chemotaxis [K00575; EC 2.1.1.80]
- XC_2261: flagellar protein [K02410]
- XC_2267: flagellar protein [K02416]
- XC_2268: flagellar protein [K02417]
- XC_2297: MotA protein [K02556]
- XC_3724: chemotaxis protein [K02556]
- XC_2298: MotB protein [K02557]
- XC_3725: chemotaxis MotB protein [K02557]
